A KEGG organism pathway
Organism: Mucilaginibacter sp. PAMC 26640 (Prokaryotes > Bacteria > Bacteroidota > Mucilaginibacter)
The steps and any description are KEGG's general ones. This genome's genes are matched to them by orthology.

Reaction sequence 1
1) Pyruvate => (S)-2-Acetolactate. (S)-2-Acetolactate + CO2 <=> 2 Pyruvate (R00226, EC 2.2.1.6). Catalysed by acetolactate synthase I/II/III large subunit: A0256_10330, A0256_16625; acetolactate synthase I/III small subunit: A0256_10325.
2) (S)-2-Acetolactate <=> 3-Hydroxy-3-methyl-2-oxobutanoic acid (R05071, EC 1.1.1.86). Catalysed by ketol-acid reductoisomerase: A0256_10315.
3) 3-Hydroxy-3-methyl-2-oxobutanoic acid => (R)-2,3-Dihydroxy-3-methylbutanoate. (R)-2,3-Dihydroxy-3-methylbutanoate + NADP+ <=> 3-Hydroxy-3-methyl-2-oxobutanoic acid + NADPH + H+ (R04440, EC 1.1.1.86). Catalysed by ketol-acid reductoisomerase: A0256_10315.
- Alternative to steps 2-3: (S)-2-Acetolactate => (R)-2,3-Dihydroxy-3-methylbutanoate. (R)-2,3-Dihydroxy-3-methylbutanoate + NADP+ <=> (S)-2-Acetolactate + NADPH + H+ (R04439, EC 1.1.1.86). Catalysed by ketol-acid reductoisomerase: A0256_10315.
4) (R)-2,3-Dihydroxy-3-methylbutanoate => 3-Methyl-2-oxobutanoic acid. (R)-2,3-Dihydroxy-3-methylbutanoate <=> 3-Methyl-2-oxobutanoic acid + H2O (R04441, EC 4.2.1.9). Catalysed by dihydroxy-acid dehydratase: A0256_10335.
5) 3-Methyl-2-oxobutanoic acid <=> L-Valine. L-Valine + 2-Oxoglutarate <=> 3-Methyl-2-oxobutanoic acid + L-Glutamate (R01214, EC 2.6.1.42). Catalysed by branched-chain amino acid aminotransferase: A0256_08130, A0256_21595.
6) New starting compound: 2-Oxobutanoate => (S)-2-Aceto-2-hydroxybutanoate. Pyruvate + 2-Oxobutanoate <=> (S)-2-Aceto-2-hydroxybutanoate + CO2 (R08648, EC 2.2.1.6). Catalysed by acetolactate synthase I/II/III large subunit: A0256_10330, A0256_16625; acetolactate synthase I/III small subunit: A0256_10325.
7) (S)-2-Aceto-2-hydroxybutanoate <=> (R)-3-Hydroxy-3-methyl-2-oxopentanoate (R05069, EC 1.1.1.86). Catalysed by ketol-acid reductoisomerase: A0256_10315.
8) (R)-3-Hydroxy-3-methyl-2-oxopentanoate => (R)-2,3-Dihydroxy-3-methylpentanoate. (R)-2,3-Dihydroxy-3-methylpentanoate + NADP+ <=> (R)-3-Hydroxy-3-methyl-2-oxopentanoate + NADPH + H+ (R05068, EC 1.1.1.86). Catalysed by ketol-acid reductoisomerase: A0256_10315.
9) (R)-2,3-Dihydroxy-3-methylpentanoate => (S)-3-Methyl-2-oxopentanoic acid. (R)-2,3-Dihydroxy-3-methylpentanoate <=> (S)-3-Methyl-2-oxopentanoic acid + H2O (R05070, EC 4.2.1.9). Catalysed by dihydroxy-acid dehydratase: A0256_10335.
10) (S)-3-Methyl-2-oxopentanoic acid <=> L-Isoleucine. L-Isoleucine + 2-Oxoglutarate <=> (S)-3-Methyl-2-oxopentanoic acid + L-Glutamate (R02199, EC 2.6.1.42). Catalysed by branched-chain amino acid aminotransferase: A0256_08130, A0256_21595.

Reaction sequence 2
1) Oxaloacetate + Acetyl-CoA => Citrate. Citrate + CoA <=> Acetyl-CoA + H2O + Oxaloacetate (R00351, EC 2.3.3.1). Catalysed by citrate synthase: gltA (A0256_12160).
2) Citrate => Isocitrate. Citrate <=> cis-Aconitate + H2O (R01325, EC 4.2.1.3). Catalysed by aconitate hydratase A / 2-methylisocitrate dehydratase: A0256_08515. Then: Isocitrate <=> cis-Aconitate + H2O (R01900, EC 4.2.1.3). Catalysed by aconitate hydratase A / 2-methylisocitrate dehydratase: A0256_08515. Alternatively: Citrate <=> Isocitrate (R01324, EC 4.2.1.3). Catalysed by aconitate hydratase A / 2-methylisocitrate dehydratase: A0256_08515.
3) Isocitrate => 2-Oxoglutarate. Isocitrate + NADP+ <=> Oxalosuccinate + NADPH + H+ (R01899, EC 1.1.1.42). Catalysed by isocitrate dehydrogenase: A0256_15700, A0256_23505. Then: Oxalosuccinate <=> 2-Oxoglutarate + CO2 (R00268, EC 1.1.1.42). Catalysed by isocitrate dehydrogenase: A0256_15700, A0256_23505. Alternatively: Isocitrate + NADP+ <=> 2-Oxoglutarate + CO2 + NADPH + H+ (R00267, EC 1.1.1.42). Catalysed by isocitrate dehydrogenase: A0256_15700, A0256_23505.

Reaction sequence 3
1) L-Glutamate => N-Acetyl-L-glutamate. Acetyl-CoA + L-Glutamate <=> CoA + N-Acetyl-L-glutamate (R00259, EC 2.3.1.1). Catalysed by amino-acid N-acetyltransferase: A0256_17880.
2) N-Acetyl-L-glutamate => N-Acetyl-L-glutamate 5-phosphate. ATP + N-Acetyl-L-glutamate <=> ADP + N-Acetyl-L-glutamate 5-phosphate (R02649, EC 2.7.2.8). Catalysed by acetylglutamate kinase: A0256_15715.
3) N-Acetyl-L-glutamate 5-phosphate => N-Acetyl-L-glutamate 5-semialdehyde. N-Acetyl-L-glutamate 5-semialdehyde + Orthophosphate + NADP+ <=> N-Acetyl-L-glutamate 5-phosphate + NADPH + H+ (R03443, EC 1.2.1.38). Catalysed by N-acetyl-gamma-glutamyl-phosphate reductase: A0256_19410.
4) N-Acetyl-L-glutamate 5-semialdehyde => N-Acetylornithine. N-Acetylornithine + 2-Oxoglutarate <=> N-Acetyl-L-glutamate 5-semialdehyde + L-Glutamate (R02283, EC 2.6.1.11). Catalysed by acetylornithine/N-succinyldiaminopimelate aminotransferase: A0256_19415.
5) N-Acetylornithine => L-Ornithine. N-Acetylornithine + H2O <=> Acetate + L-Ornithine (R00669, EC 3.5.1.16). Catalysed by acetylornithine deacetylase: A0256_21300.

Reaction sequence 4 (genes listed for only part of it)
1) Pyruvate => (R)-2-Methylmalate. Reaction R07399. No gene is listed for this step.
2) (R)-2-Methylmalate => 2-Methylmaleate. (R)-2-Methylmalate <=> 2-Methylmaleate + H2O (R03896, EC 4.2.1.35). Catalysed by 3-isopropylmalate/(R)-2-methylmalate dehydratase large subunit: A0256_10310; 3-isopropylmalate/(R)-2-methylmalate dehydratase small subunit: A0256_10305.
3) 2-Methylmaleate => D-erythro-3-Methylmalate. 2-Methylmaleate + H2O <=> D-erythro-3-Methylmalate (R03898, EC 4.2.1.35). Catalysed by 3-isopropylmalate/(R)-2-methylmalate dehydratase large subunit: A0256_10310; 3-isopropylmalate/(R)-2-methylmalate dehydratase small subunit: A0256_10305.
4) D-erythro-3-Methylmalate => 2-Oxobutanoate. 2-Oxobutanoate + CO2 + NADH + H+ <=> D-erythro-3-Methylmalate + NAD+ (R00994, EC 1.1.1.85). Catalysed by 3-isopropylmalate dehydrogenase: A0256_10295.

Reaction sequence 5 (genes listed for only part of it)
1) 3-Methyl-2-oxobutanoic acid + Acetyl-CoA => alpha-Isopropylmalate. Reaction R01213. No gene is listed for this step.
2) alpha-Isopropylmalate => (2R,3S)-3-Isopropylmalate. alpha-Isopropylmalate <=> 2-Isopropylmaleate + H2O (R03968, EC 4.2.1.33). Catalysed by 3-isopropylmalate/(R)-2-methylmalate dehydratase large subunit: A0256_10310; 3-isopropylmalate/(R)-2-methylmalate dehydratase small subunit: A0256_10305. Then: (2R,3S)-3-Isopropylmalate <=> 2-Isopropylmaleate + H2O (R04001, EC 4.2.1.33). Catalysed by 3-isopropylmalate/(R)-2-methylmalate dehydratase large subunit: A0256_10310; 3-isopropylmalate/(R)-2-methylmalate dehydratase small subunit: A0256_10305.
3) (2R,3S)-3-Isopropylmalate => 4-Methyl-2-oxopentanoate. (2R,3S)-3-Isopropylmalate + NAD+ <=> (2S)-2-Isopropyl-3-oxosuccinate + NADH + H+ (R04426, EC 1.1.1.85). Catalysed by 3-isopropylmalate dehydrogenase: A0256_10295. Then: 4-Methyl-2-oxopentanoate + CO2 <=> (2S)-2-Isopropyl-3-oxosuccinate (R01652). Non-enzymatic.

Further reactions
- L-Aspartate => 4-Phospho-L-aspartate. ATP + L-Aspartate <=> ADP + 4-Phospho-L-aspartate (R00480, EC 2.7.2.4). Catalysed by aspartate kinase: A0256_12730, A0256_17140, A0256_19175.
- 4-Phospho-L-aspartate => L-Aspartate 4-semialdehyde. L-Aspartate 4-semialdehyde + Orthophosphate + NADP+ <=> 4-Phospho-L-aspartate + NADPH + H+ (R02291, EC 1.2.1.11). Catalysed by aspartate-semialdehyde dehydrogenase: A0256_02195.
- Links 2-Oxoglutarate + L-Phenylalanine and L-Glutamate + Phenylpyruvate. L-Phenylalanine + 2-Oxoglutarate <=> Phenylpyruvate + L-Glutamate (R00694, EC 2.6.1.1). Catalysed by aspartate aminotransferase: A0256_02915, A0256_15025, A0256_19470.
- Links 2-Oxoglutarate + L-Tyrosine and L-Glutamate + 3-(4-Hydroxyphenyl)pyruvate. L-Tyrosine + 2-Oxoglutarate <=> 3-(4-Hydroxyphenyl)pyruvate + L-Glutamate (R00734, EC 2.6.1.1). Catalysed by aspartate aminotransferase: A0256_02915, A0256_15025, A0256_19470.
- 2-Oxoglutarate => Succinyl-CoA. 2-Oxoglutarate + CoA + NAD+ <=> Succinyl-CoA + CO2 + NADH + H+ (R08549, EC 1.2.1.105). Catalysed by 2-oxoglutarate dehydrogenase E1 component: A0256_24335; dihydrolipoyl dehydrogenase: A0256_10215, A0256_18430; 2-oxoglutarate dehydrogenase E2 component (dihydrolipoamide succinyltransferase): A0256_19245, A0256_24330.
- 2-Oxoadipate => Glutaryl-CoA. 2-Oxoadipate + CoA + NAD+ <=> Glutaryl-CoA + CO2 + NADH + H+ (R01933, EC 1.2.1.-). Catalysed by dihydrolipoyl dehydrogenase: A0256_10215, A0256_18430; 2-oxoglutarate dehydrogenase E2 component (dihydrolipoamide succinyltransferase): A0256_19245, A0256_24330.
- Pyruvate => Acetyl-CoA. Pyruvate + CoA + NAD+ <=> Acetyl-CoA + CO2 + NADH + H+ (R00209, EC 1.2.1.104). Catalysed by pyruvate dehydrogenase E1 component subunit alpha: A0256_04015; pyruvate dehydrogenase E1 component subunit beta: A0256_04720; dihydrolipoyl dehydrogenase: A0256_10215, A0256_18430; pyruvate dehydrogenase E2 component (dihydrolipoyllysine-residue acetyltransferase): A0256_04020.
- 3-Methyl-2-oxobutanoic acid => 2-Methylpropanoyl-CoA. 3-Methyl-2-oxobutanoic acid + CoA + NAD+ <=> 2-Methylpropanoyl-CoA + CO2 + NADH + H+ (R01210, EC 1.2.1.25). Catalysed by dihydrolipoyl dehydrogenase: A0256_10215, A0256_18430; 2-oxoisovalerate dehydrogenase E1 component: A0256_05320.
- 2-Oxobutanoate <=> (S)-2-Aminobutanoate. (S)-2-Aminobutanoate + 2-Oxoglutarate <=> 2-Oxobutanoate + L-Glutamate (R10991, EC 2.6.1.42). Catalysed by branched-chain amino acid aminotransferase: A0256_08130, A0256_21595.
- (S)-3-Methyl-2-oxopentanoic acid => (S)-2-Methylbutanoyl-CoA. (S)-3-Methyl-2-oxopentanoic acid + CoA + NAD+ <=> (S)-2-Methylbutanoyl-CoA + CO2 + NADH + H+ (R03171, EC 1.2.1.25). Catalysed by dihydrolipoyl dehydrogenase: A0256_10215, A0256_18430; 2-oxoisovalerate dehydrogenase E1 component: A0256_05320.
- Oxaloacetate <=> L-Aspartate. L-Aspartate + 2-Oxoglutarate <=> Oxaloacetate + L-Glutamate (R00355, EC 2.6.1.1). Catalysed by aspartate aminotransferase: A0256_02915, A0256_15025, A0256_19470.
- alpha-Isopropylmalate => (2R,3S)-3-Isopropylmalate. (2R,3S)-3-Isopropylmalate <=> alpha-Isopropylmalate (R10170, EC 4.2.1.33). Catalysed by 3-isopropylmalate/(R)-2-methylmalate dehydratase large subunit: A0256_10310; 3-isopropylmalate/(R)-2-methylmalate dehydratase small subunit: A0256_10305.
- (2R,3S)-3-Isopropylmalate => 4-Methyl-2-oxopentanoate. (2R,3S)-3-Isopropylmalate + NAD+ <=> 4-Methyl-2-oxopentanoate + CO2 + NADH + H+ (R10052, EC 1.1.1.85). Catalysed by 3-isopropylmalate dehydrogenase: A0256_10295.
- 4-Methyl-2-oxopentanoate <=> L-Leucine. L-Leucine + 2-Oxoglutarate <=> 4-Methyl-2-oxopentanoate + L-Glutamate (R01090, EC 2.6.1.42). Catalysed by branched-chain amino acid aminotransferase: A0256_08130, A0256_21595.
- 4-Methyl-2-oxopentanoate => 3-Methylbutanoyl-CoA. 4-Methyl-2-oxopentanoate + CoA + NAD+ <=> 3-Methylbutanoyl-CoA + CO2 + NADH + H+ (R01651, EC 1.2.1.25). Catalysed by dihydrolipoyl dehydrogenase: A0256_10215, A0256_18430; 2-oxoisovalerate dehydrogenase E1 component: A0256_05320.
- 2-(2'-Methylthio)ethylmalic acid <=> 3-(2'-Methylthio)ethylmalic acid (R08620, EC 4.2.1.170). Catalysed by 3-isopropylmalate/(R)-2-methylmalate dehydratase large subunit: A0256_10310.
- Links 2-Oxo-5-methylthiopentanoic acid and Homomethionine. 2-Oxo-5-methylthiopentanoic acid + L-Amino acid <=> Homomethionine + 2-Oxo acid (R08622, EC 2.6.1.-). Catalysed by branched-chain amino acid aminotransferase: A0256_08130, A0256_21595.
- 2-(3'-Methylthio)propylmalic acid <=> 3-(3'-Methylthio)propylmalic acid (R08624, EC 4.2.1.170). Catalysed by 3-isopropylmalate/(R)-2-methylmalate dehydratase large subunit: A0256_10310.
- Links 2-Oxo-6-methylthiohexanoic acid and Dihomomethionine. 2-Oxo-6-methylthiohexanoic acid + L-Amino acid <=> Dihomomethionine + 2-Oxo acid (R08626, EC 2.6.1.-). Catalysed by branched-chain amino acid aminotransferase: A0256_08130, A0256_21595.
- 2-(4'-Methylthio)butylmalic acid <=> 3-(4'-Methylthio)butylmalic acid (R08628, EC 4.2.1.170). Catalysed by 3-isopropylmalate/(R)-2-methylmalate dehydratase large subunit: A0256_10310.
- 2-(5'-Methylthio)pentylmalic acid <=> 3-(5'-Methylthio)pentylmalic acid (R08634, EC 4.2.1.170). Catalysed by 3-isopropylmalate/(R)-2-methylmalate dehydratase large subunit: A0256_10310.
- 2-(6'-Methylthio)hexylmalic acid <=> 3-(6'-Methylthio)hexylmalic acid (R08641, EC 4.2.1.170). Catalysed by 3-isopropylmalate/(R)-2-methylmalate dehydratase large subunit: A0256_10310.
- 2-(7'-Methylthio)heptylmalic acid <=> 3-(7'-Methylthio)heptylmalic acid (R08645, EC 4.2.1.170). Catalysed by 3-isopropylmalate/(R)-2-methylmalate dehydratase large subunit: A0256_10310.

Name of this pathway: 2-Oxocarboxylic acid metabolism - Mucilaginibacter sp. PAMC 26640
KEGG pathway mup01210
Class: Pathway map

2-Oxocarboxylic acids, also called 2-oxo acids and alpha-keto acids, are the most elementary set of metabolites that includes pyruvate (2-oxopropanoate), 2-oxobutanoate, oxaloacetate (2-oxosuccinate) and 2-oxoglutarate. This diagram illustrates the architecture of chain extension and modification reaction modules for 2-oxocarboxylic acids. The chain extension module RM001 is a tricarboxylic pathway where acetyl-CoA derived carbon is used to extend the chain length by one. The chain modification modules RM002 (including RM032) and RM033, together with a reductive amination step (RC00006 or RC00036), generate basic and branched-chain amino acids, respectively. The modification module RM030 is used in the biosynthesis of glucosinolates, a class of plant secondary metabolites, for conversion to oxime followed by addition of thio-glucose moiety. Furthermore, the chain extension from 2-oxoadipate to 2-oxosuberate is followed by coenzyme B biosynthesis in methonogenic archaea.

Modules complete in this genome
- Valine/isoleucine biosynthesis, pyruvate => valine / 2-oxobutanoate => isoleucine (M00019)
- Ornithine biosynthesis, glutamate => ornithine (M00028)
- Citrate cycle, first carbon oxidation, oxaloacetate => 2-oxoglutarate (M00010)
- Citrate cycle, second carbon oxidation, 2-oxoglutarate => oxaloacetate (M00011)
- Pyruvate oxidation, pyruvate => acetyl-CoA (M00307)
